A KEGG organism pathway
Organism: Streptococcus dysgalactiae subsp. equisimilis AC-2713 (Prokaryotes > Bacteria > Bacilli > Streptococcus)
Derived from the reference map by orthology, which does not show that the pathway is active here.

Interactions and regulation (reference wiring, genes placed by orthology):
* Key: -> activation, -| inhibition, => induced expression, =| repressed expression, --- binding, -+- dissociation, ..> indirect effect, -/- lost interaction, ... state change.
* ptsI -> ptsH (phosphorylation)
* ptsH -> SDSE_0228 [crr]; scrA; SDSE_0613 [bglF]; the complex of treP + SDSE_0228 [crr]; the complex of SDSE_0177 [celB] + SDSE_0176 [celA] + lacF; the complex of manN/ptsD/SDSE_0724 [manZ] + manM/ptsC/SDSE_0723 [manY] + manL group (manL, ptsB, SDSE_0725 [manXa], SDSE_1192 [manXa]); the complex of agaV + agaD + agaW + agaF; agaF; the complex of SDSE_0313 [gatB]/SDSE_1860 [gatB] + SDSE_0312 [gatC]/SDSE_1859 [gatC] + SDSE_0311 [gatA]/SDSE_1861 [gatA]; the complex of ulaA + SDSE_2107 [ulaC]/SDSE_0266 [ulaC] + SDSE_2108 [ulaB]/SDSE_0267 [ulaB]; the complex of ptsC + ptsB; the complex of SDSE_1860 [gatB] + SDSE_1859 [gatC] + SDSE_1861 [gatA] (phosphorylation)
* SDSE_0228 [crr] is linked to D-Glucose 6-phosphate (relation type not given)
* The complex of manN/ptsD/SDSE_0724 [manZ] + manM/ptsC/SDSE_0723 [manY] + manL group is linked to D-Mannose 6-phosphate (relation type not given)
* SDSE_0228 [crr] is linked to Maltose 6'-phosphate/D-Glucose 6-phosphate (relation type not given)
* The complex of ptsC + ptsB is linked to Fructoselysine 6-phosphate/Glucoselysine-6-phosphate (relation type not given)
* SDSE_0613 [bglF] is linked to Arbutin 6-phosphate/Salicin 6-phosphate (relation type not given)
* scrA is linked to Sucrose 6-phosphate (relation type not given)
* SDSE_0228 [crr] is linked to Arbutin 6-phosphate/Salicin 6-phosphate/6-Phospho-beta-D-glucosyl-(1,4)-D-glucose (relation type not given)
* agaF is linked to D-Galactosamine 6-phosphate (relation type not given)
* The complex of agaV + agaD + agaW + agaF is linked to N-Acetyl-D-galactosamine 6-phosphate (relation type not given)
* SDSE_0228 [crr] is linked to N-Acetylmuramic acid 6-phosphate (relation type not given)
* The complex of treP + SDSE_0228 [crr] is linked to alpha,alpha'-Trehalose 6-phosphate (relation type not given)
* The complex of SDSE_0313 [gatB]/SDSE_1860 [gatB] + SDSE_0312 [gatC]/SDSE_1859 [gatC] + SDSE_0311 [gatA]/SDSE_1861 [gatA] is linked to Galactitol 1-phosphate (relation type not given)
* The complex of SDSE_1860 [gatB] + SDSE_1859 [gatC] + SDSE_1861 [gatA] is linked to D-Galactose 6-phosphate (relation type not given)
* The complex of ulaA + SDSE_2107 [ulaC]/SDSE_0266 [ulaC] + SDSE_2108 [ulaB]/SDSE_0267 [ulaB] is linked to L-Ascorbate 6-phosphate (relation type not given)
* The complex of SDSE_0177 [celB] + SDSE_0176 [celA] + lacF is linked to N,N'-Diacetylchitobiose 6'-phosphate/6-Phospho-beta-D-glucosyl-(1,4)-D-glucose (relation type not given)
* ptsH -> fruA (phosphorylation)
* D-Glucose is linked to SDSE_0228 [crr] (relation type not given)
* D-Mannose is linked to the complex of manN/ptsD/SDSE_0724 [manZ] + manM/ptsC/SDSE_0723 [manY] + manL group (relation type not given)
* fruB is linked to beta-D-Fructose 1,6-bisphosphate (relation type not given)
* Maltose/D-Glucose is linked to SDSE_0228 [crr] (relation type not given)
* Fructoselysine/Glucoselysine is linked to the complex of ptsC + ptsB (relation type not given)
* Sucrose is linked to scrA (relation type not given)
* Arbutin/Salicin is linked to SDSE_0613 [bglF] (relation type not given)
* Arbutin/Salicin/Cellobiose is linked to SDSE_0228 [crr] (relation type not given)
* N-Acetyl-D-galactosamine is linked to the complex of agaV + agaD + agaW + agaF (relation type not given)
* D-Galactosamine is linked to agaF (relation type not given)
* alpha,alpha-Trehalose is linked to the complex of treP + SDSE_0228 [crr] (relation type not given)
* N-Acetylmuramate is linked to SDSE_0228 [crr] (relation type not given)
* Galactitol is linked to the complex of SDSE_0313 [gatB]/SDSE_1860 [gatB] + SDSE_0312 [gatC]/SDSE_1859 [gatC] + SDSE_0311 [gatA]/SDSE_1861 [gatA] (relation type not given)
* Ascorbate is linked to the complex of ulaA + SDSE_2107 [ulaC]/SDSE_0266 [ulaC] + SDSE_2108 [ulaB]/SDSE_0267 [ulaB] (relation type not given)
* D-Galactose is linked to the complex of SDSE_1860 [gatB] + SDSE_1859 [gatC] + SDSE_1861 [gatA] (relation type not given)
* Cellobiose/Chitobiose is linked to the complex of SDSE_0177 [celB] + SDSE_0176 [celA] + lacF (relation type not given)

Genes:
* ptsI (SDSE_1463): ptsI; [K08483; EC 2.7.3.9]
* ptsH (SDSE_1464): Phosphocarrier protein HPr [K02784]
* SDSE_0228: sugar PTS system EIIA component [K02777, K20108; EC 2.7.1.-, 2.7.1.208]
* scrA (SDSE_1952): scrA; [K02810; EC 2.7.1.211]
* SDSE_0613: beta-glucoside PTS system EIICBA component [K02757; EC 2.7.1.-]
* treP (SDSE_2169): treP; [K02819; EC 2.7.1.201]
* lacF (SDSE_0175): lacF; [K02759; EC 2.7.1.196, 2.7.1.205]
* SDSE_0176: cellobiose PTS system EIIB component [K02760; EC 2.7.1.196, 2.7.1.205]
* SDSE_0177: Lichenan permease IIC component [K02761]
* SDSE_0725: mannose PTS system EIIA component [K02793; EC 2.7.1.191]
* SDSE_1192: mannose PTS system EIIA component [K02793; EC 2.7.1.191]
* manL (SDSE_1886): PTS system, mannose-specific IIAB component [K02794; EC 2.7.1.191]
* manM (SDSE_1887): PTS system, mannose-specific IIC component [K02795]
* SDSE_0723: N-acetylgalactosamine permease IIC component 1 [K02795]
* ptsC (SDSE_1190): N-acetylgalactosamine permease IIC component 1 [K02795, K19508]
* manN (SDSE_1888): PTS system, mannose-specific IID component [K02796]
* SDSE_0724: mannose PTS system EIID component [K02796]
* ptsD (SDSE_1189): Mannose permease IID component [K02796]
* ptsB (SDSE_1191): ptsB; [K02794, K19507; EC 2.7.1.191, 2.7.1.-]
* agaF (SDSE_0689): agaF; [K02744; EC 2.7.1.-]
* agaV (SDSE_0687): PTS system, N-acetylgalactosamine-specific IIB component [K02745; EC 2.7.1.-]
* agaW (SDSE_0686): agaW; [K02746]
* agaD (SDSE_0685): PTS system, N-acetylgalactosamine-specific IID component [K02747]
* SDSE_0311: galactitol PTS system EIIA component [K02773; EC 2.7.1.200]
* SDSE_0313: galactitol PTS system EIIB component [K02774; EC 2.7.1.200]
* SDSE_0312: Galactitol permease IIC component [K02775]
* SDSE_1861: galactitol PTS system EIIA component [K02773, K20112; EC 2.7.1.200, 2.7.1.204]
* SDSE_1860: galactitol PTS system EIIB component [K02774, K20113; EC 2.7.1.200, 2.7.1.204]
* SDSE_1859: galactitol PTS system EIIC component [K02775, K20114]
* SDSE_2107: ascorbate PTS system EIIA or EIIAB component [K02821; EC 2.7.1.194]
* SDSE_0266: ascorbate PTS system EIIA or EIIAB component [K02821; EC 2.7.1.194]
* SDSE_2108: ascorbate PTS system EIIB component [K02822; EC 2.7.1.194]
* SDSE_0267: ascorbate PTS system EIIB component [K02822; EC 2.7.1.194]
* ulaA (SDSE_2109): ulaA; [K03475]
* ulaA (SDSE_0268): Ascorbate-specific permease IIC component ulaA [K03475]
* fruA (SDSE_0853): fruA; [K02768, K02770; EC 2.7.1.202, 2.7.1.202]
* fruB (SDSE_0852): 1-phosphofructokinase [K00882; EC 2.7.1.56]

This pathway is Phosphotransferase system (PTS) - Streptococcus dysgalactiae subsp. equisimilis AC-2713.
KEGG pathway sdc02060
Class: Environmental Information Processing > Membrane transport

The phosphoenolpyruvate (PEP)-dependent phosphotransferase system (PTS) is a major mechanism used by bacteria for uptake of carbohydrates, particularly hexoses, hexitols, and disaccharides, where the source of energy is from PEP. The PTS consists of two general components, enzyme I (EI) and histidine phosphocarrier protein (HPr), and of membrane-bound sugar specific permeases (enzymes II). Each enzyme II (EII) complex consists of one or two hydrophobic integral membrane domains (domains C and D) and two hydrophilic domains (domains A and B). EII complexes may exist as distinct proteins or as a single multidomain protein. The PTS catalyzes the uptake of carbohydrates and their conversion into their respective phosphoesters during transport. There are four successive phosphoryl transfers in the PTS. Initial autophosphorylation of EI, using PEP as a substrate, is followed by transfer of the phosphoryl group from EI to HPr. EIIA catalyzes the self-phosphoryl transfer from HPr after which the phosphoryl group is transferred to histidine or cysteine residues of EIIB. The sugar is transported through the membrane-bound EIIC and is phosphorylated by the appropriate sugar-specific EIIB.
